Phosphatidylethanolamine Biosynthesis PE(TXB2/22:0) (SMP0127681, PW129300)

Organism: Homo sapiens
Category: Metabolite Pathway / Metabolic

Description:
Phosphatidylethanolamines (PE) are a class of phospholipids that incorporate a phosphoric acid headgroup into a diacylglycerol backbone. They are the second most abundant phospholipid in eukaryotic cell membranes, and contrary to phosphatidylcholine, it is concentrated with phosphatidylserine in the cell membrane's inner leaflet. In Homo sapiens, there exist two phosphatidylethanolamine biosynthesis pathways. In the visualization, all enzymes that are dark green in colour are membrane-localized. The first pathway synthesizes phosphatidylethanolamine from ethanolamine via the Kennedy pathway. First, the cytosol-localized enzyme choline/ethanolamine kinase catalyzes the conversion of choline into phosphocholine. Second, choline-phosphate cytidylyltransferase, localized to the endoplasmic reticulum membrane, catalyzes the conversion of phosphocholine to CDP-choline. Last, choline/ethanolaminephosphotransferase catalyzes phosphatidylcholine biosynthesis from CDP-choline. It requires either magnesium or manganese ions as cofactors. Phosphatidylethanolamine is also synthesized from phosphatidylserine at the mitochondrial inner membrane by phosphatidylserine decarboxylase. Phosphatidylserine, itself, is synthesized using a base-exchange reaction with phosphatidylcholine. This reaction is catalyzed by phosphatidylserine synthase which is located in the endoplasmic reticulum membrane.

Proteins:
Choline/ethanolamine kinase (CHKB, Q9Y259); Ethanolamine-phosphate cytidylyltransferase (PCYT2, Q99447); PhosphatidylSerine SYnthase; Choline/EthanolaminePhosphoTransferase

Genes in the diagram:
CHKA, PTDSS1, PISD, CEPT1

Metabolites:
Adenosine diphosphate; Adenosine triphosphate; Carbon dioxide; CDP-ethanolamine; Choline; Cytidine monophosphate; Cytidine triphosphate; Ethanolamine; Hydrogen Ion; L-Serine; O-Phosphoethanolamine; Phosphatidylcholine; Pyrophosphate

Reactions among these elements:
1. Ethanolamine + Adenosine triphosphate => O-Phosphoethanolamine + Adenosine diphosphate + Hydrogen Ion; catalysed by Choline/ethanolamine kinase (CHKA)
2. Cytidine triphosphate + O-Phosphoethanolamine => Pyrophosphate + CDP-ethanolamine; catalysed by Ethanolamine-phosphate cytidylyltransferase (PCYT2)

References:
PMID 22791820, PMID 10893425, PMID 19915674, PMID 1618328, PMID 16554811, PMID 15489334, PMID 9083101, PMID 14702039